A KEGG organism pathway
Organism: Occallatibacter riparius (Prokaryotes > Bacteria > Acidobacteriota > Occallatibacter)
Projected from a reference pathway through KEGG orthologs, so not all of it need apply to this organism.
Only part of this genome's gene assignments is listed here. (part 1 of 4)

## Reaction sequence 1 (genes listed for only part of it)
1) Acetyl-[acyl-carrier protein] + Malonyl-[acyl-carrier protein] <=> Acetoacetyl-[acp]. Acetyl-[acyl-carrier protein] + Malonyl-[acyl-carrier protein] <=> Acetoacetyl-[acp] + CO2 + Acyl-carrier protein (R04355, EC 2.3.1.179). Catalysed by 3-oxoacyl-[acyl-carrier-protein] synthase II: fabF (MOP44_10985).
2) Acetoacetyl-[acp] <=> (3R)-3-Hydroxybutanoyl-[acyl-carrier protein]. (3R)-3-Hydroxybutanoyl-[acyl-carrier protein] + NADP+ <=> Acetoacetyl-[acp] + NADPH + H+ (R04533, EC 1.1.1.100). Catalysed by 3-oxoacyl-[acyl-carrier protein] reductase: MOP44_16380.
3) (3R)-3-Hydroxybutanoyl-[acyl-carrier protein] <=> But-2-enoyl-[acyl-carrier protein]. (3R)-3-Hydroxybutanoyl-[acyl-carrier protein] <=> But-2-enoyl-[acyl-carrier protein] + H2O (R04428, EC 4.2.1.59). Catalysed by 3-hydroxyacyl-[acyl-carrier-protein] dehydratase: fabZ (MOP44_05235).
4) But-2-enoyl-[acyl-carrier protein] <=> Butyryl-[acp]. Reaction R04429 or R04430.
5) Butyryl-[acp] + Malonyl-[acyl-carrier protein] <=> 3-Oxohexanoyl-[acp]. Butyryl-[acp] + Malonyl-[acyl-carrier protein] <=> 3-Oxohexanoyl-[acp] + CO2 + Acyl-carrier protein (R04952, EC 2.3.1.179). Catalysed by 3-oxoacyl-[acyl-carrier-protein] synthase II: fabF.
6) 3-Oxohexanoyl-[acp] <=> (3R)-3-Hydroxyhexanoyl-[acyl-carrier protein]. (3R)-3-Hydroxyhexanoyl-[acyl-carrier protein] + NADP+ <=> 3-Oxohexanoyl-[acp] + NADPH + H+ (R04953, EC 1.1.1.100). Catalysed by 3-oxoacyl-[acyl-carrier protein] reductase: MOP44_16380.
7) (3R)-3-Hydroxyhexanoyl-[acyl-carrier protein] <=> trans-Hex-2-enoyl-[acp]. (3R)-3-Hydroxyhexanoyl-[acyl-carrier protein] <=> trans-Hex-2-enoyl-[acp] + H2O (R04954, EC 4.2.1.59). Catalysed by 3-hydroxyacyl-[acyl-carrier-protein] dehydratase: fabZ.
8) trans-Hex-2-enoyl-[acp] <=> Hexanoyl-[acp]. Reaction R04955 or R04956.
9) Hexanoyl-[acp] + Malonyl-[acyl-carrier protein] <=> 3-Oxooctanoyl-[acp]. Hexanoyl-[acp] + Malonyl-[acyl-carrier protein] <=> 3-Oxooctanoyl-[acp] + CO2 + Acyl-carrier protein (R04957, EC 2.3.1.179). Catalysed by 3-oxoacyl-[acyl-carrier-protein] synthase II: fabF.
10) 3-Oxooctanoyl-[acp] <=> (3R)-3-Hydroxyoctanoyl-[acyl-carrier protein]. (3R)-3-Hydroxyoctanoyl-[acyl-carrier protein] + NADP+ <=> 3-Oxooctanoyl-[acp] + NADPH + H+ (R04536, EC 1.1.1.100). Catalysed by 3-oxoacyl-[acyl-carrier protein] reductase: MOP44_16380.
11) (3R)-3-Hydroxyoctanoyl-[acyl-carrier protein] <=> trans-Oct-2-enoyl-[acp]. (3R)-3-Hydroxyoctanoyl-[acyl-carrier protein] <=> trans-Oct-2-enoyl-[acp] + H2O (R04537, EC 4.2.1.59). Catalysed by 3-hydroxyacyl-[acyl-carrier-protein] dehydratase: fabZ.
12) trans-Oct-2-enoyl-[acp] <=> Octanoyl-[acp]. Reaction R04958 or R04959.
13) Octanoyl-[acp] + Malonyl-[acyl-carrier protein] <=> 3-Oxodecanoyl-[acp]. Octanoyl-[acp] + Malonyl-[acyl-carrier protein] <=> 3-Oxodecanoyl-[acp] + CO2 + Acyl-carrier protein (R04960, EC 2.3.1.179). Catalysed by 3-oxoacyl-[acyl-carrier-protein] synthase II: fabF.
14) 3-Oxodecanoyl-[acp] <=> (3R)-3-Hydroxydecanoyl-[acyl-carrier protein]. (3R)-3-Hydroxydecanoyl-[acyl-carrier protein] + NADP+ <=> 3-Oxodecanoyl-[acp] + NADPH (R04534, EC 1.1.1.100). Catalysed by 3-oxoacyl-[acyl-carrier protein] reductase: MOP44_16380.
15) (3R)-3-Hydroxydecanoyl-[acyl-carrier protein] <=> trans-Dec-2-enoyl-[acp]. (3R)-3-Hydroxydecanoyl-[acyl-carrier protein] <=> trans-Dec-2-enoyl-[acp] + H2O (R04535, EC 4.2.1.59). Catalysed by 3-hydroxyacyl-[acyl-carrier-protein] dehydratase: fabZ.
16) trans-Dec-2-enoyl-[acp] <=> Decanoyl-[acp]. Reaction R04961 or R04962.
17) Decanoyl-[acp] + Malonyl-[acyl-carrier protein] <=> 3-Oxododecanoyl-[acp]. Decanoyl-[acp] + Malonyl-[acyl-carrier protein] <=> 3-Oxododecanoyl-[acp] + CO2 + Acyl-carrier protein (R04963, EC 2.3.1.179). Catalysed by 3-oxoacyl-[acyl-carrier-protein] synthase II: fabF.
18) 3-Oxododecanoyl-[acp] <=> (3R)-3-Hydroxydodecanoyl-[acyl-carrier protein]. (3R)-3-Hydroxydodecanoyl-[acyl-carrier protein] + NADP+ <=> 3-Oxododecanoyl-[acp] + NADPH + H+ (R04964, EC 1.1.1.100). Catalysed by 3-oxoacyl-[acyl-carrier protein] reductase: MOP44_16380.
19) (3R)-3-Hydroxydodecanoyl-[acyl-carrier protein] <=> trans-Dodec-2-enoyl-[acp]. (3R)-3-Hydroxydodecanoyl-[acyl-carrier protein] <=> trans-Dodec-2-enoyl-[acp] + H2O (R04965, EC 4.2.1.59). Catalysed by 3-hydroxyacyl-[acyl-carrier-protein] dehydratase: fabZ.
20) trans-Dodec-2-enoyl-[acp] <=> Dodecanoyl-[acyl-carrier protein]. Reaction R04724 or R04725.
21) Dodecanoyl-[acyl-carrier protein] + Malonyl-[acyl-carrier protein] <=> 3-Oxotetradecanoyl-[acp]. Dodecanoyl-[acyl-carrier protein] + Malonyl-[acyl-carrier protein] <=> 3-Oxotetradecanoyl-[acp] + CO2 + Acyl-carrier protein (R04726, EC 2.3.1.179). Catalysed by 3-oxoacyl-[acyl-carrier-protein] synthase II: fabF.
22) 3-Oxotetradecanoyl-[acp] <=> (3R)-3-Hydroxytetradecanoyl-[acyl-carrier protein]. (3R)-3-Hydroxytetradecanoyl-[acyl-carrier protein] + NADP+ <=> 3-Oxotetradecanoyl-[acp] + NADPH + H+ (R04566, EC 1.1.1.100). Catalysed by 3-oxoacyl-[acyl-carrier protein] reductase: MOP44_16380.
23) (3R)-3-Hydroxytetradecanoyl-[acyl-carrier protein] <=> trans-Tetradec-2-enoyl-[acp]. (3R)-3-Hydroxytetradecanoyl-[acyl-carrier protein] <=> trans-Tetradec-2-enoyl-[acp] + H2O (R04568, EC 4.2.1.59). Catalysed by 3-hydroxyacyl-[acyl-carrier-protein] dehydratase: fabZ.
24) trans-Tetradec-2-enoyl-[acp] <=> Tetradecanoyl-[acp]. Reaction R04966 or R04967.
25) Tetradecanoyl-[acp] + Malonyl-[acyl-carrier protein] <=> 3-Oxohexadecanoyl-[acp]. Tetradecanoyl-[acp] + Malonyl-[acyl-carrier protein] <=> 3-Oxohexadecanoyl-[acp] + CO2 + Acyl-carrier protein (R04968, EC 2.3.1.179). Catalysed by 3-oxoacyl-[acyl-carrier-protein] synthase II: fabF.
26) 3-Oxohexadecanoyl-[acp] <=> (3R)-3-Hydroxypalmitoyl-[acyl-carrier protein]. (3R)-3-Hydroxypalmitoyl-[acyl-carrier protein] + NADP+ <=> 3-Oxohexadecanoyl-[acp] + NADPH + H+ (R04543, EC 1.1.1.100). Catalysed by 3-oxoacyl-[acyl-carrier protein] reductase: MOP44_16380.
27) (3R)-3-Hydroxypalmitoyl-[acyl-carrier protein] <=> trans-Hexadec-2-enoyl-[acp]. (3R)-3-Hydroxypalmitoyl-[acyl-carrier protein] <=> trans-Hexadec-2-enoyl-[acp] + H2O (R04544, EC 4.2.1.59). Catalysed by 3-hydroxyacyl-[acyl-carrier-protein] dehydratase: fabZ.
28) trans-Hexadec-2-enoyl-[acp] <=> Hexadecanoyl-[acp]. Reaction R04969 or R04970.

## Reaction sequence 2 (genes listed for only part of it)
1) 5-Phospho-alpha-D-ribose 1-diphosphate + L-Glutamine <=> 5-Phosphoribosylamine. 5-Phosphoribosylamine + Diphosphate + L-Glutamate <=> L-Glutamine + 5-Phospho-alpha-D-ribose 1-diphosphate + H2O (R01072, EC 2.4.2.14). Catalysed by amidophosphoribosyltransferase: purF (MOP44_00170).
2) 5-Phosphoribosylamine <=> 5'-Phosphoribosylglycinamide. ATP + 5-Phosphoribosylamine + Glycine <=> ADP + Orthophosphate + 5'-Phosphoribosylglycinamide (R04144, EC 6.3.4.13). Catalysed by phosphoribosylamine---glycine ligase: purD (MOP44_08610).
3) 5'-Phosphoribosylglycinamide <=> 5'-Phosphoribosyl-N-formylglycinamide. 10-Formyltetrahydrofolate + 5'-Phosphoribosylglycinamide <=> Tetrahydrofolate + 5'-Phosphoribosyl-N-formylglycinamide (R04325, EC 2.1.2.2). Catalysed by phosphoribosylglycinamide formyltransferase 1: purN (MOP44_01995).
4) 5'-Phosphoribosyl-N-formylglycinamide <=> 2-(Formamido)-N1-(5'-phosphoribosyl)acetamidine. ATP + 5'-Phosphoribosyl-N-formylglycinamide + L-Glutamine + H2O <=> ADP + Orthophosphate + 2-(Formamido)-N1-(5'-phosphoribosyl)acetamidine + L-Glutamate (R04463, EC 6.3.5.3). Catalysed by phosphoribosylformylglycinamidine synthase subunit PurS: purS (MOP44_11440); phosphoribosylformylglycinamidine synthase subunit PurQ / glutaminase: purQ (MOP44_16395); phosphoribosylformylglycinamidine synthase subunit PurL: purL (MOP44_00175).
5) 2-(Formamido)-N1-(5'-phosphoribosyl)acetamidine <=> Aminoimidazole ribotide. ATP + 2-(Formamido)-N1-(5'-phosphoribosyl)acetamidine <=> ADP + Orthophosphate + Aminoimidazole ribotide (R04208, EC 6.3.3.1). Catalysed by phosphoribosylformylglycinamidine cyclo-ligase: purM (MOP44_01990).
6) Aminoimidazole ribotide <=> 5-Carboxyamino-1-(5-phospho-D-ribosyl)imidazole. ATP + Aminoimidazole ribotide + HCO3- <=> ADP + Orthophosphate + 5-Carboxyamino-1-(5-phospho-D-ribosyl)imidazole (R07404, EC 6.3.4.18). Catalysed by 5-(carboxyamino)imidazole ribonucleotide synthase: purK (MOP44_08815).
7) 5-Carboxyamino-1-(5-phospho-D-ribosyl)imidazole <=> 1-(5-Phospho-D-ribosyl)-5-amino-4-imidazolecarboxylate (R07405, EC 5.4.99.18). Catalysed by 5-(carboxyamino)imidazole ribonucleotide mutase: purE (MOP44_08820).
8) 1-(5-Phospho-D-ribosyl)-5-amino-4-imidazolecarboxylate <=> 1-(5'-Phosphoribosyl)-5-amino-4-(N-succinocarboxamide)-imidazole. Reaction R04591.
9) 1-(5'-Phosphoribosyl)-5-amino-4-(N-succinocarboxamide)-imidazole <=> 1-(5'-Phosphoribosyl)-5-amino-4-imidazolecarboxamide. 1-(5'-Phosphoribosyl)-5-amino-4-(N-succinocarboxamide)-imidazole <=> Fumarate + 1-(5'-Phosphoribosyl)-5-amino-4-imidazolecarboxamide (R04559, EC 4.3.2.2). Catalysed by adenylosuccinate lyase: purB (MOP44_21935).
10) 1-(5'-Phosphoribosyl)-5-amino-4-imidazolecarboxamide <=> 1-(5'-Phosphoribosyl)-5-formamido-4-imidazolecarboxamide. 10-Formyltetrahydrofolate + 1-(5'-Phosphoribosyl)-5-amino-4-imidazolecarboxamide <=> Tetrahydrofolate + 1-(5'-Phosphoribosyl)-5-formamido-4-imidazolecarboxamide (R04560, EC 2.1.2.3). Catalysed by phosphoribosylaminoimidazolecarboxamide formyltransferase / IMP cyclohydrolase: purH (MOP44_12730).
11) 1-(5'-Phosphoribosyl)-5-formamido-4-imidazolecarboxamide <=> IMP. IMP + H2O <=> 1-(5'-Phosphoribosyl)-5-formamido-4-imidazolecarboxamide (R01127, EC 3.5.4.10). Catalysed by phosphoribosylaminoimidazolecarboxamide formyltransferase / IMP cyclohydrolase: purH.

## Reaction sequence 3 (genes listed for only part of it)
1) Pyruvate <=> (S)-2-Acetolactate. (S)-2-Acetolactate + CO2 <=> 2 Pyruvate (R00226, EC 2.2.1.6). Catalysed by acetolactate synthase I/II/III large subunit: ilvB (MOP44_17205); acetolactate synthase I/III small subunit: ilvN (MOP44_17200).
2) (S)-2-Acetolactate <=> 3-Hydroxy-3-methyl-2-oxobutanoic acid (R05071, EC 1.1.1.86). Catalysed by ketol-acid reductoisomerase: ilvC (MOP44_17195).
3) 3-Hydroxy-3-methyl-2-oxobutanoic acid => (R)-2,3-Dihydroxy-3-methylbutanoate. (R)-2,3-Dihydroxy-3-methylbutanoate + NADP+ <=> 3-Hydroxy-3-methyl-2-oxobutanoic acid + NADPH + H+ (R04440, EC 1.1.1.86). Catalysed by ketol-acid reductoisomerase: ilvC.
* Alternative to steps 2-3: (S)-2-Acetolactate => (R)-2,3-Dihydroxy-3-methylbutanoate. (R)-2,3-Dihydroxy-3-methylbutanoate + NADP+ <=> (S)-2-Acetolactate + NADPH + H+ (R04439, EC 1.1.1.86). Catalysed by ketol-acid reductoisomerase: ilvC.
4) (R)-2,3-Dihydroxy-3-methylbutanoate <=> 3-Methyl-2-oxobutanoic acid. (R)-2,3-Dihydroxy-3-methylbutanoate <=> 3-Methyl-2-oxobutanoic acid + H2O (R04441, EC 4.2.1.9). Catalysed by dihydroxy-acid dehydratase: ilvD (MOP44_17215).
5) 3-Methyl-2-oxobutanoic acid <=> L-Valine. Reaction R01214.
6) New starting compound: 2-Oxobutanoate <=> (S)-2-Aceto-2-hydroxybutanoate. Pyruvate + 2-Oxobutanoate <=> (S)-2-Aceto-2-hydroxybutanoate + CO2 (R08648, EC 2.2.1.6). Catalysed by acetolactate synthase I/II/III large subunit: ilvB; acetolactate synthase I/III small subunit: ilvN.
7) (S)-2-Aceto-2-hydroxybutanoate <=> (R)-3-Hydroxy-3-methyl-2-oxopentanoate (R05069, EC 1.1.1.86). Catalysed by ketol-acid reductoisomerase: ilvC.
8) (R)-3-Hydroxy-3-methyl-2-oxopentanoate => (R)-2,3-Dihydroxy-3-methylpentanoate. (R)-2,3-Dihydroxy-3-methylpentanoate + NADP+ <=> (R)-3-Hydroxy-3-methyl-2-oxopentanoate + NADPH + H+ (R05068, EC 1.1.1.86). Catalysed by ketol-acid reductoisomerase: ilvC.
9) (R)-2,3-Dihydroxy-3-methylpentanoate <=> (S)-3-Methyl-2-oxopentanoic acid. (R)-2,3-Dihydroxy-3-methylpentanoate <=> (S)-3-Methyl-2-oxopentanoic acid + H2O (R05070, EC 4.2.1.9). Catalysed by dihydroxy-acid dehydratase: ilvD.
10) (S)-3-Methyl-2-oxopentanoic acid <=> L-Isoleucine. Reaction R02199.

## Reaction sequence 4 (genes listed for only part of it)
1) alpha-D-Glucose <=> alpha-D-Glucose 6-phosphate. ATP + alpha-D-Glucose <=> ADP + alpha-D-Glucose 6-phosphate (R01786, EC 2.7.1.2). Catalysed by glucokinase: glk (MOP44_00115).
2) alpha-D-Glucose 6-phosphate <=> D-Fructose 6-phosphate (R13199, EC 5.3.1.9). Catalysed by glucose-6-phosphate isomerase: pgi (MOP44_03810).
3) D-Fructose 6-phosphate <=> D-Fructose 1,6-bisphosphate. ATP + D-Fructose 6-phosphate <=> ADP + D-Fructose 1,6-bisphosphate (R00756, EC 2.7.1.11). Catalysed by ATP-dependent phosphofructokinase / diphosphate-dependent phosphofructokinase: MOP44_23765.
4) D-Fructose 1,6-bisphosphate <=> Glycerone phosphate + D-Glyceraldehyde 3-phosphate. Reaction R01068.
5) Glycerone phosphate <=> D-Glyceraldehyde 3-phosphate. D-Glyceraldehyde 3-phosphate <=> Glycerone phosphate (R01015, EC 5.3.1.1). Catalysed by triosephosphate isomerase (TIM): tpiA (MOP44_19150).
6) D-Glyceraldehyde 3-phosphate <=> 3-Phospho-D-glyceroyl phosphate. D-Glyceraldehyde 3-phosphate + Orthophosphate + NAD+ <=> 3-Phospho-D-glyceroyl phosphate + NADH + H+ (R01061, EC 1.2.1.12). Catalysed by glyceraldehyde 3-phosphate dehydrogenase (phosphorylating): gap (MOP44_19195).
7) 3-Phospho-D-glyceroyl phosphate <=> 3-Phospho-D-glycerate. Reaction R01512.
8) 3-Phospho-D-glycerate <=> 2-Phospho-D-glycerate. 2-Phospho-D-glycerate <=> 3-Phospho-D-glycerate (R01518, EC 5.4.2.12). Catalysed by 2,3-bisphosphoglycerate-independent phosphoglycerate mutase: gpmI (MOP44_19255).
9) 2-Phospho-D-glycerate <=> Phosphoenolpyruvate. 2-Phospho-D-glycerate <=> Phosphoenolpyruvate + H2O (R00658, EC 4.2.1.11). Catalysed by enolase 1/2/3: eno (MOP44_19265).
10) Phosphoenolpyruvate <=> Pyruvate. ATP + Pyruvate <=> ADP + Phosphoenolpyruvate (R00200, EC 2.7.1.40). Catalysed by pyruvate kinase: pyk (MOP44_03140).

## Reaction sequence 5
1) GTP <=> Formamidopyrimidine nucleoside triphosphate. GTP + H2O <=> Formamidopyrimidine nucleoside triphosphate (R00428, EC 3.5.4.16). Catalysed by GTP cyclohydrolase IA: folE (MOP44_23230).
2) Formamidopyrimidine nucleoside triphosphate <=> 2,5-Diaminopyrimidine nucleoside triphosphate. Formamidopyrimidine nucleoside triphosphate + H2O <=> 2,5-Diaminopyrimidine nucleoside triphosphate + Formate (R05046, EC 3.5.4.16). Catalysed by GTP cyclohydrolase IA: folE.
3) 2,5-Diaminopyrimidine nucleoside triphosphate <=> 2,5-Diamino-6-(5'-triphosphoryl-3',4'-trihydroxy-2'-oxopentyl)-amino-4-oxopyrimidine (R05048, EC 3.5.4.16). Catalysed by GTP cyclohydrolase IA: folE.
4) 2,5-Diamino-6-(5'-triphosphoryl-3',4'-trihydroxy-2'-oxopentyl)-amino-4-oxopyrimidine <=> 7,8-Dihydroneopterin 3'-triphosphate. 7,8-Dihydroneopterin 3'-triphosphate + H2O <=> 2,5-Diamino-6-(5'-triphosphoryl-3',4'-trihydroxy-2'-oxopentyl)-amino-4-oxopyrimidine (R04639, EC 3.5.4.16). Catalysed by GTP cyclohydrolase IA: folE.
5) 7,8-Dihydroneopterin 3'-triphosphate <=> 6-Carboxy-5,6,7,8-tetrahydropterin. 7,8-Dihydroneopterin 3'-triphosphate + H2O <=> 6-Carboxy-5,6,7,8-tetrahydropterin + Acetaldehyde + Triphosphate (R09959, EC 4.1.2.50). Catalysed by 6-pyruvoyltetrahydropterin/6-carboxytetrahydropterin synthase: queD (MOP44_03335), MOP44_23240, queD (MOP44_24130).
6) 6-Carboxy-5,6,7,8-tetrahydropterin <=> 7-Carboxy-7-carbaguanine. 6-Carboxy-5,6,7,8-tetrahydropterin <=> 7-Carboxy-7-carbaguanine + Ammonia (R10002, EC 4.3.99.3). Catalysed by 7-carboxy-7-deazaguanine synthase: queE (MOP44_24135).
7) 7-Carboxy-7-carbaguanine <=> 7-Cyano-7-carbaguanine. 2 ATP + Ammonia + 7-Carboxy-7-carbaguanine <=> 2 AMP + 2 Diphosphate + 7-Cyano-7-carbaguanine (R09978, EC 6.3.4.20). Catalysed by 7-cyano-7-deazaguanine synthase: MOP44_04180, queC (MOP44_24140).
8) 7-Cyano-7-carbaguanine <=> 7-Aminomethyl-7-carbaguanine. 7-Aminomethyl-7-carbaguanine + 2 NADP+ <=> 7-Cyano-7-carbaguanine + 2 NADPH + 2 H+ (R07605, EC 1.7.1.13). Catalysed by 7-cyano-7-deazaguanine reductase: queF (MOP44_15045).

## Reaction sequence 6
1) Acetyl-CoA + Oxaloacetate <=> Citrate. Citrate + CoA <=> Acetyl-CoA + H2O + Oxaloacetate (R00351, EC 2.3.3.5). Catalysed by 2-methylcitrate synthase: prpC (MOP44_03420).
2) Citrate <=> cis-Aconitate. Citrate <=> cis-Aconitate + H2O (R01325, EC 4.2.1.3). Catalysed by aconitate hydratase A / 2-methylisocitrate dehydratase: acnA (MOP44_03170).
3) cis-Aconitate <=> Isocitrate. Isocitrate <=> cis-Aconitate + H2O (R01900, EC 4.2.1.3). Catalysed by aconitate hydratase A / 2-methylisocitrate dehydratase: acnA.
4) Isocitrate <=> Glyoxylate. Isocitrate <=> Succinate + Glyoxylate (R00479, EC 4.1.3.1). Catalysed by isocitrate/methylisocitrate lyase: aceA (MOP44_16055).
5) Acetyl-CoA + Glyoxylate <=> (S)-Malate. (S)-Malate + CoA <=> Acetyl-CoA + H2O + Glyoxylate (R00472, EC 2.3.3.9). Catalysed by malate synthase: aceB (MOP44_16050).
6) (S)-Malate <=> Oxaloacetate. (S)-Malate + NAD+ <=> Oxaloacetate + NADH + H+ (R00342, EC 1.1.1.37). Catalysed by malate dehydrogenase: mdh (MOP44_21980).

## Reaction sequence 7 (genes listed for only part of it)
1) Chorismate <=> Anthranilate. Chorismate + Ammonia <=> Anthranilate + Pyruvate + H2O (R00985, EC 4.1.3.27). Catalysed by anthranilate synthase component I: trpE (MOP44_26245). Alternatively: Chorismate + L-Glutamine <=> Anthranilate + Pyruvate + L-Glutamate (R00986, EC 4.1.3.27). Catalysed by anthranilate synthase component I: trpE.
2) Anthranilate <=> N-(5-Phospho-D-ribosyl)anthranilate. N-(5-Phospho-D-ribosyl)anthranilate + Diphosphate <=> Anthranilate + 5-Phospho-alpha-D-ribose 1-diphosphate (R01073, EC 2.4.2.18). Catalysed by anthranilate phosphoribosyltransferase: trpD (MOP44_05340).
3) N-(5-Phospho-D-ribosyl)anthranilate <=> 1-(2-Carboxyphenylamino)-1-deoxy-D-ribulose 5-phosphate. Reaction R03509.
4) 1-(2-Carboxyphenylamino)-1-deoxy-D-ribulose 5-phosphate <=> Indoleglycerol phosphate. 1-(2-Carboxyphenylamino)-1-deoxy-D-ribulose 5-phosphate <=> Indoleglycerol phosphate + CO2 + H2O (R03508, EC 4.1.1.48). Catalysed by indole-3-glycerol phosphate synthase: trpC (MOP44_08990).
5) Indoleglycerol phosphate <=> L-Tryptophan. L-Serine + Indoleglycerol phosphate <=> L-Tryptophan + D-Glyceraldehyde 3-phosphate + H2O (R02722, EC 4.2.1.20). Catalysed by tryptophan synthase alpha chain: trpA (MOP44_08965); tryptophan synthase beta chain: trpB (MOP44_08970).

## Reaction sequence 8
1) IMP <=> Xanthosine 5'-phosphate. IMP + NAD+ + H2O <=> Xanthosine 5'-phosphate + NADH + H+ (R01130, EC 1.1.1.205). Catalysed by IMP dehydrogenase: guaB (MOP44_10210).
2) Xanthosine 5'-phosphate <=> GMP. ATP + Xanthosine 5'-phosphate + Ammonia <=> AMP + Diphosphate + GMP (R01230, EC 6.3.5.2). Catalysed by GMP synthase (glutamine-hydrolysing): guaA (MOP44_12005). Alternatively: ATP + Xanthosine 5'-phosphate + L-Glutamine + H2O <=> AMP + Diphosphate + GMP + L-Glutamate (R01231, EC 6.3.5.2). Catalysed by GMP synthase (glutamine-hydrolysing): guaA.
3) GMP <=> GDP. ATP + GMP <=> ADP + GDP (R00332, EC 2.7.4.8). Catalysed by guanylate kinase: gmk (MOP44_19305).
4) GDP <=> GTP. ATP + GDP <=> ADP + GTP (R00330, EC 2.7.4.6). Catalysed by nucleoside-diphosphate kinase: ndk (MOP44_02610).

## Reaction sequence 9
1) beta-D-Glucose 6-phosphate <=> D-Glucono-1,5-lactone 6-phosphate. beta-D-Glucose 6-phosphate + NADP+ <=> D-Glucono-1,5-lactone 6-phosphate + NADPH + H+ (R02736, EC 1.1.1.363, 1.1.1.49). Catalysed by glucose-6-phosphate 1-dehydrogenase: zwf (MOP44_05970). Alternatively: beta-D-Glucose 6-phosphate + NAD+ <=> D-Glucono-1,5-lactone 6-phosphate + NADH + H+ (R10907, EC 1.1.1.363). Catalysed by glucose-6-phosphate 1-dehydrogenase: zwf.
2) D-Glucono-1,5-lactone 6-phosphate <=> 6-Phospho-D-gluconate. D-Glucono-1,5-lactone 6-phosphate + H2O <=> 6-Phospho-D-gluconate (R02035, EC 3.1.1.31). Catalysed by 6-phosphogluconolactonase: pgl (MOP44_00120).
3) 6-Phospho-D-gluconate <=> D-Ribulose 5-phosphate. 6-Phospho-D-gluconate + NADP+ <=> D-Ribulose 5-phosphate + CO2 + NADPH + H+ (R01528, EC 1.1.1.44). Catalysed by 6-phosphogluconate dehydrogenase: gnd (MOP44_05965). Alternatively: 6-Phospho-D-gluconate + NAD+ <=> D-Ribulose 5-phosphate + CO2 + NADH + H+ (R10221, EC 1.1.1.343). Catalysed by 6-phosphogluconate dehydrogenase: gnd.

## Reaction sequence 10 (genes listed for only part of it)
1) L-Histidine <=> Urocanate. L-Histidine <=> Urocanate + Ammonia (R01168, EC 4.3.1.3). Catalysed by histidine ammonia-lyase: hutH (MOP44_20215).
2) Urocanate <=> 4-Imidazolone-5-propanoate. 4-Imidazolone-5-propanoate <=> Urocanate + H2O (R02914, EC 4.2.1.49). Catalysed by urocanate hydratase: hutU (MOP44_16600).
3) 4-Imidazolone-5-propanoate <=> N-Formimino-L-glutamate. 4-Imidazolone-5-propanoate + H2O <=> N-Formimino-L-glutamate (R02288, EC 3.5.2.7). Catalysed by imidazolonepropionase: hutI (MOP44_16605).
4) N-Formimino-L-glutamate <=> N-Formyl-L-glutamate. Reaction R02286.
5) N-Formyl-L-glutamate <=> L-Glutamate. Reaction R00525.
* Alternative to steps 4-5: N-Formimino-L-glutamate <=> L-Glutamate. 5-Formiminotetrahydrofolate + L-Glutamate <=> Tetrahydrofolate + N-Formimino-L-glutamate (R02287, EC 2.1.2.5). Catalysed by glutamate formiminotransferase / 5-formyltetrahydrofolate cyclo-ligase: ftcD (MOP44_19640).

## Reaction sequence 11 (genes listed for only part of it)
1) D-Fructose 6-phosphate + D-Glyceraldehyde 3-phosphate <=> D-Erythrose 4-phosphate + D-Xylulose 5-phosphate (R01067, EC 2.2.1.1). Catalysed by transketolase: tkt (MOP44_05950).
2) D-Erythrose 4-phosphate + D-Fructose 6-phosphate <=> Sedoheptulose 7-phosphate + D-Glyceraldehyde 3-phosphate. Reaction R08575.
3) Sedoheptulose 7-phosphate + D-Glyceraldehyde 3-phosphate <=> D-Ribose 5-phosphate + D-Xylulose 5-phosphate (R01641, EC 2.2.1.1). Catalysed by transketolase: tkt.
4) D-Xylulose 5-phosphate <=> D-Ribulose 5-phosphate. D-Ribulose 5-phosphate <=> D-Xylulose 5-phosphate (R01529, EC 5.1.3.1). Catalysed by ribulose-phosphate 3-epimerase: rpe (MOP44_12420).
5) D-Ribulose 5-phosphate <=> D-Ribose 5-phosphate. D-Ribose 5-phosphate <=> D-Ribulose 5-phosphate (R01056, EC 5.3.1.6). Catalysed by ribose 5-phosphate isomerase B: rpiB (MOP44_05955).

## Reaction sequence 12
1) Glycine + Lipoylprotein <=> [Protein]-S8-aminomethyldihydrolipoyllysine + CO2 (R03425, EC 1.4.4.2). Catalysed by glycine cleavage system P protein (glycine dehydrogenase) subunit 1: gcvPA (MOP44_01920); glycine cleavage system P protein (glycine dehydrogenase) subunit 2: gcvPB (MOP44_01925).
2) [Protein]-S8-aminomethyldihydrolipoyllysine + Tetrahydrofolate <=> Dihydrolipoylprotein + 5,10-Methylenetetrahydrofolate + Ammonia (R04125, EC 2.1.2.10). Catalysed by glycine cleavage system T protein (aminomethyltransferase): gcvT (MOP44_05170).
3) Dihydrolipoylprotein <=> Lipoylprotein. Dihydrolipoylprotein + NAD+ <=> Lipoylprotein + NADH + H+ (R03815, EC 1.8.1.4). Catalysed by dihydrolipoyl dehydrogenase: lpdA (MOP44_08625).
4) From the substrate of step 2: Glycine + Tetrahydrofolate <=> Ammonia + 5,10-Methylenetetrahydrofolate. Glycine + Tetrahydrofolate + NAD+ <=> 5,10-Methylenetetrahydrofolate + Ammonia + CO2 + NADH + H+ (R01221, EC 1.4.1.27). Catalysed by glycine cleavage system P protein (glycine dehydrogenase) subunit 1: gcvPA; glycine cleavage system P protein (glycine dehydrogenase) subunit 2: gcvPB; dihydrolipoyl dehydrogenase: lpdA; glycine cleavage system T protein (aminomethyltransferase): gcvT; glycine cleavage system H protein: gcvH (MOP44_01915).

## Reaction sequence 13 (genes listed for only part of it)
1) Pyruvate + Thiamin diphosphate => 2-(alpha-Hydroxyethyl)thiamine diphosphate. Pyruvate + Thiamin diphosphate <=> 2-(alpha-Hydroxyethyl)thiamine diphosphate + CO2 (R00014, EC 2.2.1.6). Catalysed by acetolactate synthase I/II/III large subunit: ilvB; acetolactate synthase I/III small subunit: ilvN.
2) 2-(alpha-Hydroxyethyl)thiamine diphosphate + Enzyme N6-(lipoyl)lysine => [Dihydrolipoyllysine-residue acetyltransferase] S-acetyldihydrolipoyllysine + Thiamin diphosphate. Reaction R03270.
3) [Dihydrolipoyllysine-residue acetyltransferase] S-acetyldihydrolipoyllysine => Acetyl-CoA + Enzyme N6-(dihydrolipoyl)lysine. Acetyl-CoA + Enzyme N6-(dihydrolipoyl)lysine <=> CoA + [Dihydrolipoyllysine-residue acetyltransferase] S-acetyldihydrolipoyllysine (R02569, EC 2.3.1.12). Catalysed by pyruvate dehydrogenase E2 component (dihydrolipoyllysine-residue acetyltransferase): sucB (MOP44_08000).
* Alternative to steps 1-3: Pyruvate <=> Acetyl-CoA. Pyruvate + CoA + NAD+ <=> Acetyl-CoA + CO2 + NADH + H+ (R00209, EC 1.2.1.104). Catalysed by dihydrolipoyl dehydrogenase: lpdA; pyruvate dehydrogenase E2 component (dihydrolipoyllysine-residue acetyltransferase): sucB. Alternatively: 2 Reduced ferredoxin + Acetyl-CoA + CO2 + 2 H+ <=> 2 Oxidized ferredoxin + Pyruvate + CoA (R01196, EC 1.2.7.1, 1.2.7.11). Catalysed by 2-oxoglutarate/2-oxoacid ferredoxin oxidoreductase subunit alpha: MOP44_14870; pyruvate-ferredoxin/flavodoxin oxidoreductase: nifJ (MOP44_23920). Alternatively: Pyruvate + CoA + Oxidized flavodoxin <=> Acetyl-CoA + CO2 + Reduced flavodoxin (R10866, EC 1.2.8.1). Catalysed by pyruvate-ferredoxin/flavodoxin oxidoreductase: nifJ.
4) Enzyme N6-(dihydrolipoyl)lysine <=> Enzyme N6-(lipoyl)lysine. Enzyme N6-(dihydrolipoyl)lysine + NAD+ <=> Enzyme N6-(lipoyl)lysine + NADH + H+ (R07618, EC 1.8.1.4). Catalysed by dihydrolipoyl dehydrogenase: lpdA.

## Reaction sequence 14
1) Octanoyl-[acp] <=> [Lipoyl-carrier protein E2]-N6-octanoyl-L-lysine. Octanoyl-[acp] + Lipoyl-carrier protein E2 <=> [Lipoyl-carrier protein E2]-N6-octanoyl-L-lysine + Acyl-carrier protein (R12427, EC 2.3.1.181). Catalysed by lipoyl(octanoyl) transferase: lipB (MOP44_08005).
2) [Lipoyl-carrier protein E2]-N6-octanoyl-L-lysine <=> Enzyme N6-(dihydrolipoyl)lysine. [Lipoyl-carrier protein E2]-N6-octanoyl-L-lysine + [Fe-S] cluster scaffold protein carrying a [4Fe-4S]2+ cluster + 2 S-Adenosyl-L-methionine + 2 Reduced [2Fe-2S] ferredoxin + 8 H+ <=> Enzyme N6-(dihydrolipoyl)lysine + [Fe-S] cluster scaffold protein + 2 Hydrogen sulfide + 4 Fe2+ + 2 L-Methionine + 2 5'-Deoxyadenosine + 2 Oxidized [2Fe-2S] ferredoxin (R12423, EC 2.8.1.8). Catalysed by lipoyl synthase: lipA (MOP44_05155).
3) From the substrate of step 1: Octanoyl-[acp] <=> [Glycine cleavage system H]-N6-octanoyl-L-lysine. Octanoyl-[acp] + Glycine cleavage system H <=> [Glycine cleavage system H]-N6-octanoyl-L-lysine + Acyl-carrier protein (R12428, EC 2.3.1.181). Catalysed by lipoyl(octanoyl) transferase: lipB.
4) [Glycine cleavage system H]-N6-octanoyl-L-lysine <=> Dihydrolipoylprotein. [Glycine cleavage system H]-N6-octanoyl-L-lysine + [Fe-S] cluster scaffold protein carrying a [4Fe-4S]2+ cluster + 2 S-Adenosyl-L-methionine + 2 Reduced [2Fe-2S] ferredoxin + 8 H+ <=> Dihydrolipoylprotein + [Fe-S] cluster scaffold protein + 2 Hydrogen sulfide + 4 Fe2+ + 2 L-Methionine + 2 5'-Deoxyadenosine + 2 Oxidized [2Fe-2S] ferredoxin (R12424, EC 2.8.1.8). Catalysed by lipoyl synthase: lipA.

## Reaction sequence 15 (genes listed for only part of it)
1) IMP <=> N6-(1,2-Dicarboxyethyl)-AMP. Reaction R01135.
2) N6-(1,2-Dicarboxyethyl)-AMP <=> AMP. N6-(1,2-Dicarboxyethyl)-AMP <=> Fumarate + AMP (R01083, EC 4.3.2.2). Catalysed by adenylosuccinate lyase: purB.
3) AMP <=> ADP. ATP + AMP <=> 2 ADP (R00127, EC 2.7.4.3). Catalysed by adenylate kinase: MOP44_10150.
4) ADP <=> ATP. ATP + NDP <=> ADP + Nucleoside triphosphate (R00331, EC 2.7.4.6). Catalysed by nucleoside-diphosphate kinase: ndk.

## Reaction sequence 16 (genes listed for only part of it)
1) Sedoheptulose 7-phosphate <=> D-glycero-beta-D-manno-Heptose 7-phosphate. Reaction R05645.
2) D-glycero-beta-D-manno-Heptose 7-phosphate <=> D-glycero-beta-D-manno-Heptose 1,7-bisphosphate. ATP + D-glycero-beta-D-manno-Heptose 7-phosphate <=> ADP + D-glycero-beta-D-manno-Heptose 1,7-bisphosphate (R05646, EC 2.7.1.167). Catalysed by D-beta-D-heptose 7-phosphate kinase / D-beta-D-heptose 1-phosphate adenosyltransferase: rfaE1 (MOP44_06225).
3) D-glycero-beta-D-manno-Heptose 1,7-bisphosphate <=> D-glycero-beta-D-manno-Heptose 1-phosphate. Reaction R05647.
4) D-glycero-beta-D-manno-Heptose 1-phosphate <=> ADP-D-glycero-beta-D-manno-heptose. ATP + D-glycero-beta-D-manno-Heptose 1-phosphate <=> Diphosphate + ADP-D-glycero-beta-D-manno-heptose (R05644, EC 2.7.7.70). Catalysed by D-beta-D-heptose 7-phosphate kinase / D-beta-D-heptose 1-phosphate adenosyltransferase: rfaE1.
5) ADP-D-glycero-beta-D-manno-heptose <=> ADP-L-glycero-beta-D-manno-heptose (R05176, EC 5.1.3.20). Catalysed by ADP-L-glycero-D-manno-heptose 6-epimerase: rfaD (MOP44_06235).

## Reaction sequence 17 (genes listed for only part of it)
1) 3-Methyl-2-oxobutanoic acid + Acetyl-CoA <=> alpha-Isopropylmalate. Reaction R01213.
2) alpha-Isopropylmalate => (2R,3S)-3-Isopropylmalate. alpha-Isopropylmalate <=> 2-Isopropylmaleate + H2O (R03968, EC 4.2.1.33). Catalysed by 3-isopropylmalate/(R)-2-methylmalate dehydratase large subunit: leuC (MOP44_17225); 3-isopropylmalate/(R)-2-methylmalate dehydratase small subunit: leuD (MOP44_17220). Then: (2R,3S)-3-Isopropylmalate <=> 2-Isopropylmaleate + H2O (R04001, EC 4.2.1.33). Catalysed by 3-isopropylmalate/(R)-2-methylmalate dehydratase large subunit: leuC; 3-isopropylmalate/(R)-2-methylmalate dehydratase small subunit: leuD.
3) (2R,3S)-3-Isopropylmalate <=> 4-Methyl-2-oxopentanoate. (2R,3S)-3-Isopropylmalate + NAD+ <=> (2S)-2-Isopropyl-3-oxosuccinate + NADH + H+ (R04426, EC 1.1.1.85). Catalysed by 3-isopropylmalate dehydrogenase: leuB (MOP44_17230). Then: 4-Methyl-2-oxopentanoate + CO2 <=> (2S)-2-Isopropyl-3-oxosuccinate (R01652). Non-enzymatic.

## Reaction sequence 18
1) Carbamoyl phosphate + L-Ornithine <=> L-Citrulline. Carbamoyl phosphate + L-Ornithine <=> Orthophosphate + L-Citrulline (R01398, EC 2.1.3.3). Catalysed by ornithine carbamoyltransferase: argF (MOP44_23805).
2) L-Citrulline + L-Aspartate <=> N-(L-Arginino)succinate. ATP + L-Citrulline + L-Aspartate <=> AMP + Diphosphate + N-(L-Arginino)succinate (R01954, EC 6.3.4.5). Catalysed by argininosuccinate synthase: argG (MOP44_27605).
3) N-(L-Arginino)succinate <=> L-Arginine + Fumarate. N-(L-Arginino)succinate <=> Fumarate + L-Arginine (R01086, EC 4.3.2.1). Catalysed by argininosuccinate lyase: argH (MOP44_23815).

## Reaction sequence 19
1) L-Ornithine <=> L-Glutamate 5-semialdehyde. L-Ornithine + 2-Oxoglutarate <=> L-Glutamate 5-semialdehyde + L-Glutamate (R00667, EC 2.6.1.13). Catalysed by ornithine--oxo-acid transaminase: rocD (MOP44_21770).
2) L-Glutamate 5-semialdehyde <=> (S)-1-Pyrroline-5-carboxylate. L-Glutamate 5-semialdehyde <=> (S)-1-Pyrroline-5-carboxylate + H2O (R03314). Non-enzymatic.

This pathway is Metabolic pathways - Occallatibacter riparius.
KEGG pathway orp01100
Class: Pathway map
